AGORA2 Helicobacter pylori GAM260Bi: Exchange/demand reaction
Organism: Helicobacter pylori GAM260Bi
126 reactions and 105 genes.
Reactions are grouped by the subsystem they have in other AGORA2 strains.

reaction | equation | compartment | EC | gene rule | PMID
DM_atp_c_: Demand for ATP, Cytosolic | ATP + H2O → ADP + H+ + phosphate | cytoplasm | - | - | -
dreplication: DNA replication | → DNA replication | cytoplasm | - | unknown gene and HMPREF1417_RS05490 and HMPREF1417_RS03810 and HMPREF1417_RS04355 and (WP_001953097.1 or HMPREF1417_RS08015 or HMPREF1417_RS10015 or HMPREF1417_RS03785 or WP_001066147.1) and unknown genes and (WP_001953030.1 or HMPREF1417_RS03230) and unknown gene and HMPREF1417_RS08525 and HMPREF1417_RS07055 and unknown genes and (HMPREF1417_RS07645 or WP_001953627.1) and HMPREF1417_RS03995 and HMPREF1417_RS07640 and unknown genes and (WP_001953715.1 or HMPREF1417_RS08320) | -
pbiosynthesis: Protein biosynthesis | → Protein biosynthesis | cytoplasm | - | HMPREF1417_RS05335 and HMPREF1417_RS06860 and HMPREF1417_RS05315 and HMPREF1417_RS03610 and HMPREF1417_RS09745 and HMPREF1417_RS07970 and HMPREF1417_RS05290 and HMPREF1417_RS04725 and HMPREF1417_RS09600 and HMPREF1417_RS06640 and HMPREF1417_RS05345 and HMPREF1417_RS05245 and HMPREF1417_RS06200 and HMPREF1417_RS09740 and HMPREF1417_RS05575 and HMPREF1417_RS08605 and HMPREF1417_RS05225 and HMPREF1417_RS02890 and HMPREF1417_RS03850 and HMPREF1417_RS09185 and HMPREF1417_RS08680 and HMPREF1417_RS05325 and HMPREF1417_RS07045 and HMPREF1417_RS05360 and HMPREF1417_RS05310 and HMPREF1417_RS05250 and HMPREF1417_RS09455 and HMPREF1417_RS05285 and HMPREF1417_RS05835 and HMPREF1417_RS05280 and HMPREF1417_RS05340 and HMPREF1417_RS05350 and unknown gene and HMPREF1417_RS08600 and HMPREF1417_RS07700 and HMPREF1417_RS05295 and (HMPREF1417_RS02490 or WP_001952945.1) and HMPREF1417_RS03805 and HMPREF1417_RS07600 and HMPREF1417_RS09190 and HMPREF1417_RS04100 and HMPREF1417_RS09725 and HMPREF1417_RS05840 and HMPREF1417_RS09730 and HMPREF1417_RS05270 and HMPREF1417_RS07320 and HMPREF1417_RS05330 and HMPREF1417_RS05565 and HMPREF1417_RS03570 and HMPREF1417_RS07905 and HMPREF1417_RS05365 and HMPREF1417_RS05235 and HMPREF1417_RS03815 and HMPREF1417_RS09985 and HMPREF1417_RS08135 and HMPREF1417_RS05275 and unknown gene and HMPREF1417_RS04670 and unknown gene and HMPREF1417_RS05240 and (WP_000561640.1 or HMPREF1417_RS10210) and HMPREF1417_RS08760 and HMPREF1417_RS03930 and HMPREF1417_RS05545 and HMPREF1417_RS09750 and HMPREF1417_RS09775 and HMPREF1417_RS03605 and HMPREF1417_RS05300 and HMPREF1417_RS09175 and HMPREF1417_RS07955 and HMPREF1417_RS05355 and HMPREF1417_RS10435 and HMPREF1417_RS02925 and HMPREF1417_RS02685 and HMPREF1417_RS05320 and HMPREF1417_RS09705 and HMPREF1417_RS05305 | -
rtranscription: RNA transcription | → RNA transcription | cytoplasm | - | HMPREF1417_RS06925 and (HMPREF1417_RS08155 or WP_025448129.1) and HMPREF1417_RS05230 and HMPREF1417_RS09735 and (WP_025448054.1 or HMPREF1417_RS03635) and HMPREF1417_RS04275 and unknown genes and HMPREF1417_RS05550 and (HMPREF1417_RS03935 or WP_001112501.1) and unknown gene and HMPREF1417_RS09735 and unknown gene | -
Boundary reactions, cytoplasm, leaves the system: 4-Hydroxy-benzyl alcohol; 5-deoxyribose; 5-Methylthio-D-ribose; S-Adenosyl-4-methylthio-2-oxobutanoate; Sodium; Biotin; 5-Deoxyadenosine; L-homocysteine.
Boundary reactions, cytoplasm, both ways: 4,5-dihydroxy-2,3-pentanedione; Produced biomass; Sulfur.
Boundary reactions, extracellular, both ways: 7-Aminoclonazepam; chenodeoxycholate; Acetate; Acetoacetate; Adenine; Adenosylcobalamin; 2-Oxoglutarate; L-alanine; L-alanyl-L-aspartate; L-alanyl-L-glutamine; L-alanyl-L-glutamate; L-alanylglycine; L-alanyl-L-histidine; L-alanyl-L-leucine; L-alanyl-L-threonine; 7-Amino Nitrozepam; D-Arabinose; L-arginine; L-asparagine; L-aspartate; Biotin; Butyrate; benzoate; Benzamide; calcium(2+); L-cysteinylglycine; Chloramphenicol; Cholate; Chloride; Carbon dioxide; Co2+; Cu2+; L-cysteine; Clonazepam; deoxycholic acid; glycochenodeoxycholate; Fe2+; Fe3+; Folate; Fumarate; D-Galactose; glycocholate; D-glucose; D-gluconate; L-glutamine; L-glutamate; Glycine; Glycyl-L-asparagine; Glycyl-L-aspartate; glycine betaine; Glycerol; Gly-Cys; Glycyl-L-glutamine; Glycyl-L-glutamate; Glycylleucine; Glycyl-L-methionine; Glycylphenylalanine; Glycylproline; Glycyl-L-tyrosine; proton; Water; Hydrogen sulfide; L-histidine; Hypoxanthine; L-isoleucine; potassium; L-lactate; L-leucine; L-lysine; L-malate; D-Methionine; L-methionine; L-methionyl-L-alanine; L-methionine-R-sulfoxide; L-Methionine Sulfoxide; magnesium; Mn2+; Menaquinone 8; Sodium; Nicotinamide; Nitrosochloramphenicol; Ammonium; nickel; Nitrite; Nitrazepam, Benzalin, Neozepam; O2; L-phenylalanine; Protoheme; hydrogenphosphate; Pimelate; (R)-Pantothenate; Diphosphate; L-proline; Putrescine; Pyridoxal; Pyridoxine; Pyruvate; Riboflavin; L-serine; sulfate; Spermidine; Succinate; Taurine; taurocholate; taurochenodeoxycholate; Taurodeoxycholic acid; Thiamin; Thymidine; Urea; L-valine; Zinc.